One subsystem of 328812.163 (emmamglass/ProbioticsAndWomensHealth), a genome-scale metabolic model of Parabacteroides goldsteinii: 20 reactions and 16 genes.
The model file names no subsystems; reactions are grouped by the subsystem or pathway that their identifiers have in BiGG, VMH, KEGG or MetaCyc, so a group may be only a fragment of its pathway.
The model names genes by KEGG entries, such as pdi:BDI_0188. These are probably homologs, not this organism's own genes.

reaction | equation | compartment | EC | gene rule | PMID
Cholinephosphate Cytidylyltransferase | Phosphocholine + CTP ⇌ CDPcholine + PPi | cytosol | 2.7.7.15 | pdi:BDI_0188 | -
cardiolipin synthase | 2 Phosphatidylglycerol ⇌ Cardiolipin + Glycerol | cytosol | 2.7.8.- | pdi:BDI_2500 or mrs:Murru_0906 or xph:XppCFBP6546_13635 | -
Phsophatidyl-L-serine carboxy-lyase | H+ + ps_BS ⇌ Phosphatidylethanolamine + CO2 | cytosol | 4.1.1.65 | pdi:BDI_2570 or lst:LSS_02669 | -
Phosphatidylethanolamine 2-acylhydrolase | H2O + Phosphatidylethanolamine ⇌ L-2-Lysophosphatidylethanolamine + Carboxylic acid + H+ | cytosol | 3.1.1.4 | pdi:BDI_0074 | -
L-2-Lysophosphatidylethanolamine aldehydohydrolase | L-1-Lysophosphatidylethanolamine + H2O ⇌ Carboxylic acid + Glycerophosphoethanolamine + H+ | cytosol | 3.1.1.5 | dal:Dalk_2094 or aym:YM304_37040 or gai:IMCC3135_25225 | -
1-Acyl-sn-glycero-3-phosphoethanolamine aldehydohydrolase | L-2-Lysophosphatidylethanolamine + H2O ⇌ Carboxylic acid + H+ + Glycerophosphoethanolamine | cytosol | 3.1.1.5 | dal:Dalk_2094 or aym:YM304_37040 or gai:IMCC3135_25225 | -
2-Lysophosphatidylcholine Acylhydrolase | 2-Lysolecithin + H2O ⇌ Carboxylic acid + H+ + Glycerophosphocholine | cytosol | 3.1.1.5 | dal:Dalk_2094 or aym:YM304_37040 or gai:IMCC3135_25225 | -
Phosphatidylserine 1-acylhydrolase | H2O + ps_BS ⇌ 2-Acyl-sn-glycero-3-phosphoserine + Carboxylic acid + H+ | cytosol | 3.1.1.32 | pdi:BDI_0074 | -
Phosphatidylethanolamine 1-acylhydrolase | H2O + Phosphatidylethanolamine ⇌ Carboxylic acid + H+ + L-1-Lysophosphatidylethanolamine | cytosol | 3.1.1.32 | pdi:BDI_0074 | -
2-Acyl-sn-glycero-3-phosphocholine acylhydrolase | 3-Lysolecithin + H2O ⇌ Glycerophosphocholine + Fatty acid + H+ | cytosol | 3.1.1.5 | dal:Dalk_2094 or aym:YM304_37040 or gai:IMCC3135_25225 | -
Sn-Glycero-3-Phosphocholine Glycerophosphohydrolase | H2O + Glycerophosphocholine → Choline + H+ + Glycerol-3-phosphate | cytosol | 3.1.4.2, 3.1.4.46 | bsa:Bacsa_1400 or euz:DVS28_a5011 | -
1.1.1.8-RXN | Glycerol-3-phosphate + NAD ⇌ NADH + H+ + Glycerone-phosphate | cytosol | 1.1.1.8, 1.1.1.94 | pdi:BDI_0149 | -
Glycerol-3-Phosphate Dehydrogenase (Nad(P)+)-(Nadp) | NADP + Glycerol-3-phosphate ⇌ NADPH + H+ + Glycerone-phosphate | cytosol | 1.1.1.94 | pdi:BDI_0149 | -
Phosphatidylcholine phosphatidohydrolase | H2O + Lecithin ⇌ H+ + Choline + 1,2-diacyl-sn-glycerol 3-phosphate | cytosol | 3.1.4.4 | fsi:Flexsi_0525 | -
CTP:phosphatidate cytidyltransferase | CTP + 1,2-diacyl-sn-glycerol 3-phosphate ⇌ PPi + CDP-diacylglycerol | cytosol | 2.7.7.41 | parc:CI960_14370 | -
Phosphatidylethanolamine phosphatidohydrolase | H2O + Phosphatidylethanolamine ⇌ H+ + Aminoethanol + 1,2-diacyl-sn-glycerol 3-phosphate | cytosol | 3.1.4.4 | fsi:Flexsi_0525 | -
Phosphatidylcholine 2-acylhydrolase | Lecithin + H2O ⇌ H+ + 2-Lysolecithin + Fatty acid | cytosol | 3.1.1.4 | pdi:BDI_0074 | -
Phosphatidylcholine 1-acylhydrolase | H2O + Lecithin ⇌ H+ + 3-Lysolecithin + Fatty acid | cytosol | 3.1.1.32 | pdi:BDI_0074 | -
Glycerophosphodiester phosphodiesterase (Glycerophosphoethanolamine) | H2O + Glycerophosphoethanolamine → Aminoethanol + H+ + Glycerol-3-phosphate | cytosol | 3.1.4.2, 3.1.4.46 | bsa:Bacsa_1400 or euz:DVS28_a5011 | -
CDPglycerol phosphoglycerohydrolase | CDPglycerol + H2O → CMP + 2 H+ + Glycerol-3-phosphate | cytosol | 3.6.1.16 | grc:GI584_05825 | -

Genes: dal:Dalk_2094, aym:YM304_37040, gai:IMCC3135_25225, pdi:BDI_0149, bsa:Bacsa_1400, euz:DVS28_a5011, pdi:BDI_0188, pdi:BDI_2500, mrs:Murru_0906, xph:XppCFBP6546_13635, pdi:BDI_2570, lst:LSS_02669, parc:CI960_14370, pdi:BDI_0074, grc:GI584_05825, fsi:Flexsi_0525

Subsystem: Glycerophospholipid metabolism